One subsystem of MAG4 (Sahak212/metabolic_models), a genome-scale metabolic model of an organism or community that the file does not name: 5 reactions and 5 genes.

1. O-acetyl-L-homoserine:methanethiol 3-amino-3-carboxypropyltransferase, EC 2.5.1.49
   MTTL + O-Acetyl-L-homoserine -> H+ + L-Methionine + Acetate  (cytosol)
   Genes: contig_4_1381246_1380005

2. O-acetyl-L-homoserine:hydrogen sulfide S-(3-amino-3-carboxypropyl)transferase, EC 2.5.1.49
   O-Acetyl-L-homoserine + H2S -> Acetate + Homocysteine  (cytosol)
   Genes: contig_4_1381246_1380005

3. 5-Methylthio-5-deoxy-D-ribose-1-phosphate ketol-isomerase, EC 5.3.1.23
   methylthioribose-1-phosphate <-> methylthioribulose-1-phosphate  (cytosol)
   Genes: contig_4_5857_4832

4. O3-acetyl-L-serine:thiosulfate 2-amino-2-carboxyethyltransferase (reducing, L-cysteine-forming), EC 2.5.1.49
   O-Acetyl-L-serine + H2S2O3 + trdrd -> H+ + Acetate + L-Cysteine + Sulfite + trdox  (cytosol)
   Genes: contig_4_1381246_1380005 or contig_4_1377954_1377037 or contig_4_556420_555506 or contig_4_737142_736255

5. S-methyl-5-thioribose-1-phosphate isomerase, EC 5.3.1.23
   5-Deoxyribose-1-phosphate <-> 5-deoxy-D-ribulose-1-phosphate-c0  (cytosol)
   Genes: contig_4_5857_4832

Genes: contig_4_1381246_1380005, contig_4_5857_4832, contig_4_1377954_1377037, contig_4_556420_555506, contig_4_737142_736255

Subsystem: S-methyl-5-thio-alpha-D-ribose 1-phosphate degradation II